# Base excision repair - Candidatus Liberibacter asiaticus gxpsy
KEGG pathway laa03410
Organism: Candidatus Liberibacter asiaticus gxpsy (Prokaryotes > Bacteria > Alphaproteobacteria > Liberibacter)
The steps and any description are KEGG's general ones. This genome's genes are matched to them by orthology.
Class: Genetic Information Processing > Replication and repair

[Genes]
  WSI_01250: endonuclease III [K10773; EC 3.2.2.-, 4.2.99.18]
  WSI_04710: uracil-DNA glycosylase [K03648; EC 3.2.2.27]
  WSI_01730: A/G-specific adenine glycosylase [K03575; EC 3.2.2.31]
  WSI_02835: formamidopyrimidine-DNA glycosylase [K10563; EC 3.2.2.23, 4.2.99.18]
  WSI_02270: putative uracil-DNA glycosylase [K21929; EC 3.2.2.27]
  WSI_00780: exodeoxyribonuclease III protein [K01142; EC 3.1.11.2]
  WSI_03835: single-stranded-DNA-specific exonuclease protein [K07462; EC 3.1.-.-]
  WSI_05240: NAD-dependent DNA ligase LigA [K01972; EC 6.5.1.2]
